One subsystem of bsub (cdanielmachado/carveme), a genome-scale metabolic model of Bacillus subtilis subsp. subtilis str. 168: 15 reactions and 11 genes.
The model file names no subsystems; reactions are grouped by the subsystem or pathway that their identifiers have in BiGG, VMH, KEGG or MetaCyc, so a group may be only a fragment of its pathway.

1. L-alanyl-gamma-L-glutamate peptidase, EC 3.4.13.18
   L-alanine-L-glutamate + H2O → L-Alanine + L-Glutamate  (cytosol)
   Genes: yqjE or pepA

2. Murein D,D-endopeptidase (murein3px4p) (periplasm)
   H2O + Two disacharide linked murein units, tripeptide crosslinked tetrapeptide (A2pm->D-ala) (middle of chain) → Two linked disacharide tetrapeptide and tripeptide murein units (uncrosslinked, middle of chain)  (periplasm)
   Genes: dacC or cwlO or pgdS

3. Murein lytic transglycosylase (murein4p3p) (periplasm)
   Two linked disacharide tetrapeptide and tripeptide murein units (uncrosslinked, middle of chain) → N-Acetyl-D-glucosamine(anhydrous)N-Acetylmuramyl-tripeptide + N-Acetyl-D-glucosamine(anhydrous)N-Acetylmuramyl-tetrapeptide  (periplasm)
   Genes: cwlQ or ykzQ

4. N-Acetyl-D-glucosamine(anhydrous)N-Acetylmuramyl-tripeptide amidase (periplasm)
   N-Acetyl-D-glucosamine(anhydrous)N-Acetylmuramyl-tripeptide + H2O → L-alanine-D-glutamate-meso-2,6-diaminoheptanedioate + N-Acetyl-D-glucosamine(anhydrous)N-Acetylmuramic acid  (periplasm)

5. Tripeptide (LalaDgluMdap) transport via ABC system (periplasm)
   L-alanine-D-glutamate-meso-2,6-diaminoheptanedioate [periplasm] + ATP [cytosol] + H2O [cytosol] → L-alanine-D-glutamate-meso-2,6-diaminoheptanedioate [cytosol] + ADP [cytosol] + H+ [cytosol] + Phosphate [cytosol]
   Genes: ykfD or (yhjP and ykfD)

6. UDP-N-acetylmuramate:L-alanyl-gamma-D-glutamyl-meso-diaminopimelate ligase
   L-alanine-D-glutamate-meso-2,6-diaminoheptanedioate + ATP + UDP-N-acetylmuramate → ADP + H+ + Phosphate + UDP-N-acetylmuramoyl-L-alanyl-D-gamma-glutamyl-meso-2,6-diaminopimelate  (cytosol)

7. N-Acetyl-D-glucosamine(anhydrous)N-Acetylmuramyl-tetrapeptide L,D-carboxypeptidase (periplasmic)
   N-Acetyl-D-glucosamine(anhydrous)N-Acetylmuramyl-tetrapeptide + H2O → D-Alanine + N-Acetyl-D-glucosamine(anhydrous)N-Acetylmuramyl-tripeptide  (periplasm)
   Genes: cwlO

8. Murein D,D-endopeptidase (murein5px4p) (periplasm)
   H2O + Two disacharide linked murein units, pentapeptide crosslinked tetrapeptide (A2pm->D-ala) (middle of chain) → Two linked disacharide pentapeptide and tetrapeptide murein units (uncrosslinked, middle of chain)  (periplasm)
   Genes: dacC or cwlO or pgdS

9. Murein D,D-endopeptidase (murein4px4px4p) (periplasm)
   H2O + Three disacharide linked murein units (tetrapeptide crosslinked tetrapeptide (A2pm->D-ala) & tetrapeptide corsslinked tetrapeptide (A2pm->D-ala)) (middle of chain) → Three disacharide linked murein units (tetrapeptide crosslinked tetrapeptide (A2pm->D-ala), one uncrosslinked tetrapaptide) (middle of chain)  (periplasm)
   Genes: dacC or cwlO or pgdS

10. Murein lytic transglycosylase (murein4px4p4p) (periplasm)
   Three disacharide linked murein units (tetrapeptide crosslinked tetrapeptide (A2pm->D-ala), one uncrosslinked tetrapaptide) (middle of chain) → N-Acetyl-D-glucosamine(anhydrous)N-Acetylmuramyl-tetrapeptide + Two disacharide linked murein units, tetrapeptide corsslinked tetrapeptide (A2pm->D-ala) (middle of chain)  (periplasm)
   Genes: cwlQ or ykzQ

11. Murein D,D-endopeptidase (murein4px4p) (periplasm)
   H2O + Two disacharide linked murein units, tetrapeptide corsslinked tetrapeptide (A2pm->D-ala) (middle of chain) → Two linked disacharide tetrapeptide murein units (uncrosslinked, middle of chain)  (periplasm)
   Genes: dacC or cwlO or pgdS

12. Murein lytic transglycosylase (murein4p4p) (periplasm)
   Two linked disacharide tetrapeptide murein units (uncrosslinked, middle of chain) → 2 N-Acetyl-D-glucosamine(anhydrous)N-Acetylmuramyl-tetrapeptide  (periplasm)
   Genes: cwlQ or ykzQ

13. Murein L,D-endopeptidase (murein3px3p) (periplasm)
   H2O + Two disacharide linked murein units, tripeptide crosslinked tripeptide (A2pm->A2pm) (middle of chain) → Two linked disacharide tripeptide murein units (uncrosslinked, middle of chain)  (periplasm)
   Genes: ymfH or sppA

14. Murein lytic transglycosylase (murein3p3p) (periplasm)
   Two linked disacharide tripeptide murein units (uncrosslinked, middle of chain) → 2 N-Acetyl-D-glucosamine(anhydrous)N-Acetylmuramyl-tripeptide  (periplasm)
   Genes: cwlQ or ykzQ

15. Murein L,D-endopeptidase (murein5px3p) (periplasm)
   H2O + Two disacharide linked murein units, pentapeptide corsslinked tripeptide (A2pm->A2pm) (middle of chain) → Two linked disacharide pentapeptide and tripeptide murein units (uncrosslinked, middle of chain)  (periplasm)
   Genes: ymfH or sppA

Genes: ykfD, yhjP, cwlO, yqjE, pepA, dacC, pgdS, ymfH, sppA, cwlQ, ykzQ

Subsystem: Murein Recycling